Organism: Homo sapiens
Category: Metabolite Pathway / Metabolic

## Description
A triglyceride (TG, triacylglycerol, TAG, or triacylglyceride) is an ester derived from glycerol and three fatty acids. Triglycerides are the main constituents of body fat in humans and other animals, as well as vegetable fat. They are also present in the blood to enable the bidirectional transference of adipose fat and blood glucose from the liver, and are a major component of human skin oils. (Wikipedia) De novo biosynthesis of triglycerides is also known as the phosphatidic acid pathway, and it is mainly associated with the liver and adipose tissue. All membrane-localized enzymes are coloured dark green in the image. First, dihydroxyacetone phosphate (or glycerone phosphate) from glycolysis is used by the cytosolic enzyme glycerol-3-phosphate dehydrogenase [NAD(+)] to synthesize sn-glycerol 3-phosphate. Second, the mitochondrial outer membrane enzyme glycerol-3-phosphate acyltransferase esterifies an acyl-group to the sn-1 position of sn-glycerol 3-phosphate to form 1-acyl-sn-glycerol 3-phosphate (lysophosphatidic acid or LPA). The next three steps are localized to the endoplasmic reticulum membrane. The enzyme 1-acyl-sn-glycerol-3-phosphate acyltransferase converts LPA into phosphatidic acid (1,2-diacyl-sn-glycerol 3-phosphate) by esterifying an acyl-group to the sn-2 position of the glycerol backbone. Next, magnesium-dependent phosphatidate phosphatase catalyzes the conversion of phosphatidic acid into diacylglycerol. Last, the enzyme diacylglycerol O-acyltransferase synthesizes triacylglycerol from diacylglycerol and a fatty acyl-CoA.

## Proteins
Glycerol-3-phosphate acyltransferase 1, mitochondrial (GPAM, Q9HCL2); Glycerol-3-phosphate dehydrogenase [NAD(+)], cytoplasmic (GPD1, P21695); 1-acyl-sn-glycerol-3-phosphate acyltransferase alpha (AGPAT1, Q99943); Diacylglycerol O-acyltransferase 1 (DGAT1, O75907); Phosphatidate phosphatase LPIN1 (LPIN1, Q14693)

## Metabolites
Clupanodonoyl-CoA; Coenzyme A; DG(18:2(9Z,12Z)/22:5(7Z,10Z,13Z,16Z,19Z)/0:0); Dihydroxyacetone phosphate; Docosadienoyl-CoA; Glycerol 3-phosphate; Hydrogen Ion; LPA(18:2(9Z,12Z)/0:0); Linoleoyl-CoA; NAD; NADH; PA(18:2(9Z,12Z)/22:5(7Z,10Z,13Z,16Z,19Z)); Phosphate; TG(18:2(9Z,12Z)/22:5(7Z,10Z,13Z,16Z,19Z)/22:2(13Z,16Z)); Water

## Reactions
1. NADH + Dihydroxyacetone phosphate + Hydrogen Ion => NAD + Glycerol 3-phosphate; catalysed by Glycerol-3-phosphate dehydrogenase [NAD(+)], cytoplasmic (GPD1)
2. Linoleoyl-CoA + Glycerol 3-phosphate => Coenzyme A + LPA(18:2(9Z,12Z)/0:0); catalysed by Glycerol-3-phosphate acyltransferase 1, mitochondrial (GPAM)
3. Clupanodonoyl-CoA + LPA(18:2(9Z,12Z)/0:0) => Coenzyme A + PA(18:2(9Z,12Z)/22:5(7Z,10Z,13Z,16Z,19Z)); catalysed by 1-acyl-sn-glycerol-3-phosphate acyltransferase alpha (AGPAT1)
4. PA(18:2(9Z,12Z)/22:5(7Z,10Z,13Z,16Z,19Z)) + Water => Phosphate + DG(18:2(9Z,12Z)/22:5(7Z,10Z,13Z,16Z,19Z)/0:0); catalysed by Phosphatidate phosphatase LPIN1 (LPIN1)
5. Docosadienoyl-CoA + DG(18:2(9Z,12Z)/22:5(7Z,10Z,13Z,16Z,19Z)/0:0) => Coenzyme A + TG(18:2(9Z,12Z)/22:5(7Z,10Z,13Z,16Z,19Z)/22:2(13Z,16Z)); catalysed by Diacylglycerol O-acyltransferase 1 (DGAT1)

## Linked pathways
Glycolysis via Dihydroxyacetone phosphate

## References
PMID 18238778, PMID 21873652, PMID 16214399, PMID 8944226, PMID 24549054, PMID 7772607, PMID 14702039, PMID 17974005

Pathway: De Novo Triacylglycerol Biosynthesis TG(18:2(9Z,12Z)/22:5(7Z,10Z,13Z,16Z,19Z)/22:2(13Z,16Z)) (SMP0024403, PW025278)